Glycerophospholipid metabolism in Staphylococcus epidermidis VCU065 (part 2 of 2)
Subsystem of AGORA2 Staphylococcus epidermidis VCU065, a genome-scale metabolic model of Staphylococcus epidermidis VCU065, version 2.01. It holds 180 reactions and 70 genes.

reaction | equation | compartment | EC | gene rule | PMID
isohexadecanoyl-1-acylglycerol-3-phosphate O-acyltransferase | 1-isohexadecanoyl-sn-glycerol 3-phosphate (14-methyl-pentadecanoyl, iso-C16) + fa6coa,Iso-C16:0 CoA Isohexadecanoyl-CoA → Coenzyme A + proton + 1,2-diisohexadecanoyl-sn-glycerol 3-phosphate (14-methyl-pentadecanoyl, iso-C16) | cytosol | 2.3.1.51 | SEVCU065_RS04740 or EQW00_RS05675 | -
isohexadecanoyl-phosphatidate cytidylyltransferase | CTP + proton + 1,2-diisohexadecanoyl-sn-glycerol 3-phosphate (14-methyl-pentadecanoyl, iso-C16) → CDP-1,2-diisohexadecanoylglycerol (14-methyl-pentadecanoyl, iso-C16) + Diphosphate | cytosol | 2.7.7.41 | SEVCU065_RS05960 or EQW00_RS07940 | -
isohexadecanoyl-CDPdiacylglycerolsn-glycerol-3-phosphate 3-phosphatidyltransferase | CDP-1,2-diisohexadecanoylglycerol (14-methyl-pentadecanoyl, iso-C16) + Glycerol 3-phosphate → CMP + proton + Phosphatidylglycerophosphate (14-methylpentadecanoyl, iso-C16) | cytosol | 2.7.8.5 | SEVCU065_RS06070 or WP_002439546.1 | -
isoheptadecanoyl-glycerol-3-phosphate O-acyltransferase | Glycerol 3-phosphate + fa11coa, Iso-C17:0 CoA Isoheptadecanoyl-CoA → 1-isoheptadecanoyl-sn-glycerol 3-phosphate (15-methyl-hexadecanoyl, iso-C17) + Coenzyme A | cytosol | 2.3.1.15 | WP_001831258.1 or (SEVCU065_RS05805 and SEVCU065_RS04480) | -
isoheptadecanoyl-1-acylglycerol-3-phosphate O-acyltransferase | 1-isoheptadecanoyl-sn-glycerol 3-phosphate (15-methyl-hexadecanoyl, iso-C17) + fa11coa, Iso-C17:0 CoA Isoheptadecanoyl-CoA → Coenzyme A + 1,2-diisoheptadecanoyl-sn-glycerol 3-phosphate (15-methyl-hexadecanoyl, iso-C17) | cytosol | 2.3.1.51 | SEVCU065_RS04740 or EQW00_RS05675 | -
isoheptadecanoyl-phosphatidate cytidylyltransferase | CTP + proton + 1,2-diisoheptadecanoyl-sn-glycerol 3-phosphate (15-methyl-hexadecanoyl, iso-C17) → CDP-1,2-diisoheptadecanoylglycerol (15-methyl-hexadecanoyl, iso-C17) + Diphosphate | cytosol | 2.7.7.41 | EQW00_RS07940 or SEVCU065_RS05960 | -
isoheptadecanoyl-CDPdiacylglycerolsn-glycerol-3-phosphate 3-phosphatidyltransferase | CDP-1,2-diisoheptadecanoylglycerol (15-methyl-hexadecanoyl, iso-C17) + Glycerol 3-phosphate → CMP + proton + Phosphatidylglycerophosphate (15-methyl-hexadecanoyl, iso-C17) | cytosol | 2.7.8.5 | WP_002439546.1 or SEVCU065_RS06070 | -
isoheptadecanoyl-Phosphatidylglycerophosphate phosphohydrolase | Water + Phosphatidylglycerophosphate (15-methyl-hexadecanoyl, iso-C17) → Phosphatidylglycerol (15-methyl-hexadecanoyl, iso-C17) + hydrogenphosphate | cytosol | 3.1.3.27 | - | -
isoheptadecanoyl-CDPdiacylglycerol-serine O-phosphatidyltransferase | CDP-1,2-diisoheptadecanoylglycerol (15-methyl-hexadecanoyl, iso-C17) + L-serine → CMP + proton + Phosphatidylserine (15-methyl-hexadecanoyl, iso-C17) | cytosol | 2.7.8.8 | - | -
isoheptadecanoyl-phosphatidylserine decarboxylase | proton + Phosphatidylserine (15-methyl-hexadecanoyl, iso-C17) → Carbon dioxide + Phosphatidylethanolamine (15-methyl-hexadecanoyl, iso-C17) | cytosol | 4.1.1.65 | - | -
isoheptadecanoyl-phosphatidic acid phosphatase | Water + 1,2-diisoheptadecanoyl-sn-glycerol 3-phosphate (15-methyl-hexadecanoyl, iso-C17) → 1,2-Diisoheptadecanoyl-sn-glycerol + hydrogenphosphate | cytosol | 3.1.3.4 | - | -
isoheptadecanoyl-Diacylglycerol kinase | 1,2-Diisoheptadecanoyl-sn-glycerol + ATP → ADP + proton + 1,2-diisoheptadecanoyl-sn-glycerol 3-phosphate (15-methyl-hexadecanoyl, iso-C17) | cytosol | 2.7.1.107 | EQW00_RS04805 or SEVCU065_RS07720 or WP_002440082.1 | -
glycerol-3-phosphate cytidylyltransferase | CTP + Glycerol 3-phosphate + proton → CDPglycerol + Diphosphate | cytosol | 2.7.7.39 | SEVCU065_RS02485 or tagD | -
Glycerol-3-Phosphate Dehydrogenase (NAD) | Glycerol 3-phosphate + Nicotinamide adenine dinucleotide ⇌ Dihydroxyacetone phosphate + proton + Nicotinamide adenine dinucleotide - reduced | cytosol | 1.1.1.94 | SEVCU065_RS06860 or SEVCU065_RS06860 | -
Alkaline Phosphatase | Dihydroxyacetone phosphate + Water → glycerone + hydrogenphosphate | cytosol | 3.1.3.1 | EQW00_RS01715 or SEVCU065_RS02170 or uptA | -
glycerol-3-phosphate dehydrogenase (NADP) | Glycerol 3-phosphate + Nicotinamide adenine dinucleotide phosphate → Dihydroxyacetone phosphate + proton + Nicotinamide adenine dinucleotide phosphate - reduced | cytosol | 1.1.1.94 | SEVCU065_RS06860 or SEVCU065_RS06860 | -
glycerol-3-phosphate dehydrogenase (ubiquinone-8) | Glycerol 3-phosphate + Ubiquinone-8 → Dihydroxyacetone phosphate + Ubiquinol-8 | cytosol | 1.1.99.5 | WP_002439581.1 or SEVCU065_RS06160 | -
glycerol-3-phosphate dehydrogenase (menaquinone-8) | Glycerol 3-phosphate + Menaquinone 8 → Dihydroxyacetone phosphate + Menaquinol 8 | cytosol | 1.1.99.5 | SEVCU065_RS06160 or WP_002439581.1 | -
glycerol-3-phosphate dehydrogenase (demethylmenaquinone-8) | 2-Demethylmenaquinone 8 + Glycerol 3-phosphate → 2-Demethylmenaquinol 8 + Dihydroxyacetone phosphate | cytosol | 1.1.99.5 | WP_002439581.1 or SEVCU065_RS06160 | -
glycerol 3 phosphate dehydrogenase FAD irreversible | Flavin adenine dinucleotide oxidized + Glycerol 3-phosphate → Dihydroxyacetone phosphate + Flavin adenine dinucleotide reduced | cytosol | - | SEVCU065_RS06160 or WP_002439581.1 | -
Glycerophosphodiester glycerophosphohydrolase | Glycerophosphodiester + Water ⇌ Glycerol 3-phosphate + proton + alcohol | cytosol | - | WP_002485798.1 | -
Phosphatidylserine syntase (n-C18:0) | CDP-1,2-dioctadecanoylglycerol + L-serine → CMP + proton + phosphatidylserine (dioctadecanoyl, n-C18:0) | cytosol | 2.7.8.8 | - | -
Phosphatidylserine decarboxylase (n-C18:0) | proton + phosphatidylserine (dioctadecanoyl, n-C18:0) → Carbon dioxide + phosphatidylethanolamine (dioctadecanoyl, n-C18:0) | cytosol | 4.1.1.65 | - | -
anteisopentadecanoyl-UDP-glucosyltransferase (monoglucosyl) | 1,2-Dianteisopentadecanoyl-sn-glycerol + UDPglucose ⇌ proton + Monoglucosyl-1,2 dianteisopentadecanoylglycerol + UDP | cytosol | - | SEVCU065_RS02875 | -
anteisopentadecanoyl-UDP-glucosyltransferase (diglucosyl) | Monoglucosyl-1,2 dianteisopentadecanoylglycerol + UDPglucose ⇌ Diglucosyl-1,2 dianteisopentadecanoylglycerol + proton + UDP | cytosol | - | SEVCU065_RS02875 | -
N-Acyl-L-amino-acid amidohydrolase | N-Acyl-L-amino acid + Water ⇌ R total + proton + L-2-Amino acid | cytosol | - | EQW00_RS01605 or WP_002485521.1 | -
1,2-Diacyl-3-beta-D-galactosyl-sn-glycerol acylhydrolase | D-Galactosyldiacylglycerol + 2 Water ⇌ Galactosylglycerol + 2 R total + 2 proton | cytosol | - | SEVCU065_RS09180 or SEVCU065_RS11765 or lip | -
apolipoprotein N acyl transferase | Acetyl-CoA + Water + 2,3,4,5-Tetrahydrodipicolinate ⇌ N Acetyl L 2 amino 6 oxopimelate + Coenzyme A | cytosol | 2.3.1.- | 904324.3.1765.peg | -
6-carboxyhexanoate-CoA ligase | ATP + Coenzyme A + Pimelate → AMP + Pimeloyl-CoA + Diphosphate | cytosol | 6.2.1.14 | - | -
CTP:D-fructose-6-phosphate 1-phosphotransferase | CTP + D-Fructose 6-phosphate ⇌ CDP + D-Fructose 1,6-bisphosphate + proton | cytosol | - | SEVCU065_RS07390 or SEVCU065_RS07385 or WP_002469116.1 | -
diacylglycerol kinase (n-C12:0) | 1,2-Diacyl-sn-glycerol (didodecanoyl, n-C12:0) + ATP → ADP + proton + 1,2-didodecanoyl-sn-glycerol 3-phosphate | cytosol | 2.7.1.107 | SEVCU065_RS07720 or EQW00_RS04805 or WP_002440082.1 | -
diacylglycerol kinase (n-C14:0) | 1,2-Diacyl-sn-glycerol (ditetradecanoyl, n-C14:0) + ATP → ADP + proton + 1,2-ditetradecanoyl-sn-glycerol 3-phosphate | cytosol | 2.7.1.107 | SEVCU065_RS07720 or EQW00_RS04805 or WP_002440082.1 | -
diacylglycerol kinase (n-C14:1) | 1,2-Diacyl-sn-glycerol (ditetradec-7-enoyl, n-C14:1) + ATP → ADP + proton + 1,2-ditetradec-7-enoyl-sn-glycerol 3-phosphate | cytosol | 2.7.1.107 | EQW00_RS04805 or SEVCU065_RS07720 or WP_002440082.1 | -
diacylglycerol kinase (n-C16:0) | 1,2-Diacyl-sn-glycerol (dihexadecanoyl, n-C16:0) + ATP → ADP + proton + 1,2-dihexadecanoyl-sn-glycerol 3-phosphate | cytosol | 2.7.1.107 | SEVCU065_RS07720 or EQW00_RS04805 or WP_002440082.1 | -
diacylglycerol kinase (n-C16:1) | 1,2-Diacyl-sn-glycerol (dihexadec-9-enoyl, n-C16:1) + ATP → ADP + proton + 1,2-dihexadec-9-enoyl-sn-glycerol 3-phosphate | cytosol | 2.7.1.107 | WP_002440082.1 or SEVCU065_RS07720 or EQW00_RS04805 | -
diacylglycerol kinase (n-C18:1) | 1,2-Diacyl-sn-glycerol (dioctadec-11-enoyl, n-C18:1) + ATP → ADP + proton + 1,2-dioctadec-11-enoyl-sn-glycerol 3-phosphate | cytosol | 2.7.1.107 | EQW00_RS04805 or SEVCU065_RS07720 or WP_002440082.1 | -
Ethanolamine-Phosphate Cytidylyltransferase | (2-Aminoethyl)phosphonate + CTP + proton → CMP-2-aminoethylphosphonate + Diphosphate | cytosol | 2.7.7.14 | SEVCU065_RS07840 | -
Glycerol 1,2-cyclic phosphate 2-glycerophosphohydrolase | Glycerol 1,2-cyclic phosphate + Water ⇌ DL-Glyceryl 1-phosphate | cytosol | - | WP_002485798.1 | -
Glycerophosphodiester Phosphodiesterase (Glycerophosphocholine) | sn-Glycero-3-phosphocholine + Water → Choline + Glycerol 3-phosphate + proton | cytosol | 3.1.4.2, 3.1.4.46 | (WP_002467855.1 or EQW00_RS08535 or SEVCU065_RS04770 or WP_000958858.1 or SEVCU065_RS05385 or SEVCU065_RS04890) or SEVCU065_RS02210 or WP_002485798.1 | -
Choline dehydrogenase (NADP) | Choline + Nicotinamide adenine dinucleotide phosphate ⇌ betaine aldehyde + proton + Nicotinamide adenine dinucleotide phosphate - reduced | cytosol | - | EQW00_RS02195 or SEVCU065_RS11335 or SEVCU065_RS02310 | -
Choline Kinase | ATP + Choline → ADP + choline phosphate(1-) + proton | cytosol | 2.7.1.32 | WP_002438735.1 or SEVCU065_RS10255 | -
Phosphatidylcholine:Sterol O-Acyltransferase | cholesterol + Phosphatidylcholine → lysophosphatidylcholine + cholesterol ester | cytosol | 2.3.1.43 | WP_002485507.1 or SEVCU065_RS08900 | -
Lysolecithin 2,3-acylmutase | 2-Acyl-Sn-Glycero-3-Phosphocholine ⇌ lysophosphatidylcholine | cytosol | - | SEVCU065_RS07940 or glmM or SEVCU065_RS00910 | -
Lysoplasmalogen Ethanolamine Phosphohydrolase | 1-(1-Alkenyl)-Sn-Glycero-3-Phosphoethanolamine + Water → 1-(1-Alkenyl)-Sn-Glycerol + O-phosphonatoethanaminium(1-) + proton | cytosol | 3.1.4.38 | WP_010959371.1 | -
Phosphoethanolamine Cytidyltransferase | CTP + O-phosphonatoethanaminium(1-) + proton → CDP-ethanolamine(1-) + Diphosphate | cytosol | 2.7.7.14 | SEVCU065_RS07840 | -
Alkyl Acylglycerol Phosphoethanolamine Transferase | 1-alkyl 2-acylglycerol + CDP-ethanolamine(1-) + proton → 1-alkyl 2-acylglycerol 3-phosphoethanolamine + CMP + Water | cytosol | - | mraY or SEVCU065_RS05570 | -
CDP-ethanolamine:N-acylsphingosine ethanolaminephosphotransferase | CDP-ethanolamine(1-) + N-acylsphingosine → CMP + proton + Ceramide phosphoethanolamine | cytosol | - | WP_002485425.1 or WP_002469217.1 | -
S-Adenosyl-L-Methionine:Ethanolamine-Phosphate N-Methyltransferase | S-Adenosyl-L-methionine + O-phosphonatoethanaminium(1-) ⇌ N-methylethanolaminium phosphate(1-) + S-Adenosyl-L-homocysteine + proton | cytosol | 2.1.1.103 | WP_002485944.1 | -
CTP:N-methylethanolamine-phosphate cytidylyltransferase | N-methylethanolaminium phosphate(1-) + CTP + proton ⇌ CDP-N-methylethanolamine + Diphosphate | cytosol | - | EQW00_RS11040 or SEVCU065_RS07355 | -
anteisopentadecanoyl-Diacylglycerol kinase | 1,2-Dianteisopentadecanoyl-sn-glycerol + ATP → ADP + proton + 1,2-dianteisopentadecanoyl-sn-glycerol 3-phosphate (12-methyl-tetradecanoyl, anteiso-C15) | cytosol | 2.7.1.107 | WP_002440082.1 or EQW00_RS04805 or SEVCU065_RS07720 | -
isohexadecanoyl-Diacylglycerol kinase | 1,2-Diisohexadecanoyl-sn-glycerol + ATP → ADP + proton + 1,2-diisohexadecanoyl-sn-glycerol 3-phosphate (14-methyl-pentadecanoyl, iso-C16) | cytosol | 2.7.1.107 | SEVCU065_RS07720 or EQW00_RS04805 or WP_002440082.1 | -
isopentadecanoyl-Diacylglycerol kinase | 1,2-Diisopentadecanoyl-sn-glycerol + ATP → ADP + proton + 1,2-diisopentadecanoyl-sn-glycerol 3-phosphate (13-methyl-tetradecanoyl, iso-C15) | cytosol | 2.7.1.107 | WP_002440082.1 or SEVCU065_RS07720 or EQW00_RS04805 | -
isotetradecanoyl-Diacylglycerol kinase | 1,2-Diisotetradecanoyl-sn-glycerol + ATP → ADP + proton + 1,2-diisotetradecanoyl-sn-glycerol 3-phosphate (12-methyl-tridecanoyl, iso-C14) | cytosol | 2.7.1.107 | EQW00_RS04805 or SEVCU065_RS07720 or WP_002440082.1 | -
Lysophospholipase L1 (2-acylglycerophosphoethanolamine, n-C12:0) | 1-Acyl-sn-glycero-3-phosphoethanolamine (n-C12:0) + Water → laurate + sn-Glycero-3-phosphoethanolamine + proton | cytosol | 3.1.1.5 | WP_001832556.1 or SEVCU065_RS06165 or EQW00_RS05520 or SEVCU065_RS04585 | -
Glycerophosphodiester phosphodiesterase (Glycerophosphoethanolamine) | sn-Glycero-3-phosphoethanolamine + Water → Ethanolamine + Glycerol 3-phosphate + proton | cytosol | 3.1.4.46 | (SEVCU065_RS05385 or SEVCU065_RS04890 or EQW00_RS08535 or WP_002467855.1 or SEVCU065_RS04770 or WP_000958858.1) or SEVCU065_RS02210 or WP_002485798.1 | -
Lysophospholipase L1 (2-acylglycerophosphoethanolamine, n-C14:0) | 1-Acyl-sn-glycero-3-phosphoethanolamine (n-C14:0) + Water → sn-Glycero-3-phosphoethanolamine + proton + tetradecanoate (n-C14:0) | cytosol | 3.1.1.5 | EQW00_RS05520 or SEVCU065_RS04585 or WP_001832556.1 or SEVCU065_RS06165 | -
Lysophospholipase L1 (2-acylglycerophosphoethanolamine, n-C14:1) | 1-Acyl-sn-glycero-3-phosphoethanolamine (n-C14:1) + Water → sn-Glycero-3-phosphoethanolamine + proton + tetradecenoate (n-C14:1) | cytosol | 3.1.1.5 | SEVCU065_RS06165 or WP_001832556.1 or SEVCU065_RS04585 or EQW00_RS05520 | -
Lysophospholipase L1 (2-acylglycerophosphoethanolamine, n-C16:0) | 1-Acyl-sn-glycero-3-phosphoethanolamine (n-C16:0) + Water → sn-Glycero-3-phosphoethanolamine + proton + Hexadecanoate (n-C16:0) | cytosol | 3.1.1.5 | SEVCU065_RS04585 or EQW00_RS05520 or SEVCU065_RS06165 or WP_001832556.1 | -
Lysophospholipase L1 (2-acylglycerophosphoethanolamine, n-C16:1) | 1-Acyl-sn-glycero-3-phosphoethanolamine (n-C16:1) + Water → sn-Glycero-3-phosphoethanolamine + proton + Hexadecenoate (n-C16:1) | cytosol | 3.1.1.5 | SEVCU065_RS04585 or EQW00_RS05520 or SEVCU065_RS06165 or WP_001832556.1 | -
Lysophospholipase L1 (2-acylglycerophosphoethanolamine, n-C18:0) | 1-Acyl-sn-glycero-3-phosphoethanolamine (n-C18:0) + Water → sn-Glycero-3-phosphoethanolamine + proton + octadecanoate (n-C18:0) | cytosol | 3.1.1.5 | SEVCU065_RS04585 or EQW00_RS05520 or SEVCU065_RS06165 or WP_001832556.1 | -
Lysophospholipase L1 (2-acylglycerophosphoethanolamine, n-C18:1) | 1-Acyl-sn-glycero-3-phosphoethanolamine (n-C18:1) + Water → sn-Glycero-3-phosphoethanolamine + proton + octadecenoate (n-C18:1) | cytosol | 3.1.1.5 | SEVCU065_RS04585 or EQW00_RS05520 or SEVCU065_RS06165 or WP_001832556.1 | -
Lysophospholipase L1 (2-acylglycerophosphoglycerol, n-C12:0) | 1-Acyl-sn-glycero-3-phosphoglycerol (n-C12:0) + Water → laurate + Glycerophosphoglycerol + proton | cytosol | 3.1.1.5 | SEVCU065_RS06165 or WP_001832556.1 or SEVCU065_RS04585 or EQW00_RS05520 | -
Glycerophosphodiester phosphodiesterase (Glycerophosphoglycerol) | Glycerophosphoglycerol + Water → Glycerol 3-phosphate + Glycerol + proton | cytosol | 3.1.4.46 | (EQW00_RS08535 or WP_002467855.1 or SEVCU065_RS04770 or WP_000958858.1 or SEVCU065_RS05385 or SEVCU065_RS04890) or SEVCU065_RS02210 | -
Lysophospholipase L1 (2-acylglycerophosphoglycerol, n-C14:0) | 1-Acyl-sn-glycero-3-phosphoglycerol (n-C14:0) + Water → Glycerophosphoglycerol + proton + tetradecanoate (n-C14:0) | cytosol | 3.1.1.5 | WP_001832556.1 or SEVCU065_RS06165 or EQW00_RS05520 or SEVCU065_RS04585 | -
Lysophospholipase L1 (2-acylglycerophosphoglycerol, n-C14:1) | 1-Acyl-sn-glycero-3-phosphoglycerol (n-C14:1) + Water → Glycerophosphoglycerol + proton + tetradecenoate (n-C14:1) | cytosol | 3.1.1.5 | WP_001832556.1 or SEVCU065_RS06165 or EQW00_RS05520 or SEVCU065_RS04585 | -
Lysophospholipase L1 (2-acylglycerophosphoglycerol, n-C16:0) | 1-Acyl-sn-glycero-3-phosphoglycerol (n-C16:0) + Water → Glycerophosphoglycerol + proton + Hexadecanoate (n-C16:0) | cytosol | 3.1.1.5 | SEVCU065_RS04585 or EQW00_RS05520 or SEVCU065_RS06165 or WP_001832556.1 | -
Lysophospholipase L1 (2-acylglycerophosphoglycerol, n-C16:1) | 1-Acyl-sn-glycero-3-phosphoglycerol (n-C16:1) + Water → Glycerophosphoglycerol + proton + Hexadecenoate (n-C16:1) | cytosol | 3.1.1.5 | EQW00_RS05520 or SEVCU065_RS04585 or WP_001832556.1 or SEVCU065_RS06165 | -
Lysophospholipase L1 (2-acylglycerophosphoglycerol, n-C18:0) | 1-Acyl-sn-glycero-3-phosphoglycerol (n-C18:0) + Water → Glycerophosphoglycerol + proton + octadecanoate (n-C18:0) | cytosol | 3.1.1.5 | SEVCU065_RS06165 or WP_001832556.1 or SEVCU065_RS04585 or EQW00_RS05520 | -
Lysophospholipase L1 (2-acylglycerophosphoglycerol, n-C18:1) | 1-Acyl-sn-glycero-3-phosphoglycerol (n-C18:1) + Water → Glycerophosphoglycerol + proton + octadecenoate (n-C18:1) | cytosol | 3.1.1.5 | SEVCU065_RS06165 or WP_001832556.1 or SEVCU065_RS04585 or EQW00_RS05520 | -
Lysophospholipase L2 (2-acylglycerophosphotidate, n-C12:0) | 2-dodecanoyl-sn-glycerol 3-phosphate + Water → laurate + Glycerol 3-phosphate + 2 proton | cytosol | 3.1.1.5 | SEVCU065_RS06165 or WP_001832556.1 or SEVCU065_RS04585 or EQW00_RS05520 | -
Lysophospholipase L2 (2-acylglycerophosphotidate, n-C14:0) | 2-tetradecanoyl-sn-glycerol 3-phosphate + Water → Glycerol 3-phosphate + 2 proton + tetradecanoate (n-C14:0) | cytosol | 3.1.1.5 | SEVCU065_RS06165 or WP_001832556.1 or SEVCU065_RS04585 or EQW00_RS05520 | -
Lysophospholipase L2 (2-acylglycerophosphotidate, n-C14:1) | 2-tetradec-7-enoyl-sn-glycerol 3-phosphate + Water → Glycerol 3-phosphate + 2 proton + tetradecenoate (n-C14:1) | cytosol | 3.1.1.5 | SEVCU065_RS06165 or WP_001832556.1 or SEVCU065_RS04585 or EQW00_RS05520 | -
Lysophospholipase L2 (2-acylglycerophosphotidate, n-C16:0) | 2-hexadecanoyl-sn-glycerol 3-phosphate + Water → Glycerol 3-phosphate + 2 proton + Hexadecanoate (n-C16:0) | cytosol | 3.1.1.5 | WP_001832556.1 or SEVCU065_RS06165 or EQW00_RS05520 or SEVCU065_RS04585 | -
Lysophospholipase L2 (2-acylglycerophosphotidate, n-C16:1) | 2-hexadec-9-enoyl-sn-glycerol 3-phosphate + Water → Glycerol 3-phosphate + 2 proton + Hexadecenoate (n-C16:1) | cytosol | 3.1.1.5 | SEVCU065_RS04585 or EQW00_RS05520 or SEVCU065_RS06165 or WP_001832556.1 | -
Lysophospholipase L2 (2-acylglycerophosphotidate, n-C18:0) | 2-octadecanoyl-sn-glycerol 3-phosphate + Water → Glycerol 3-phosphate + 2 proton + octadecanoate (n-C18:0) | cytosol | 3.1.1.5 | WP_001832556.1 or SEVCU065_RS06165 or EQW00_RS05520 or SEVCU065_RS04585 | -
Lysophospholipase L2 (2-acylglycerophosphotidate, n-C18:1) | 2-octadec-11-enoyl-sn-glycerol 3-phosphate + Water → Glycerol 3-phosphate + 2 proton + octadecenoate (n-C18:1) | cytosol | 3.1.1.5 | EQW00_RS05520 or SEVCU065_RS04585 or WP_001832556.1 or SEVCU065_RS06165 | -
Lysophospholipase L2 (2-acylglycerophosphoethanolamine, n-C12:0) | 2-Acyl-sn-glycero-3-phosphoethanolamine (n-C12:0) + Water → laurate + sn-Glycero-3-phosphoethanolamine + proton | cytosol | 3.1.1.5 | EQW00_RS05520 or SEVCU065_RS04585 or WP_001832556.1 or SEVCU065_RS06165 | -
Lysophospholipase L2 (2-acylglycerophosphoethanolamine, n-C14:0) | 2-Acyl-sn-glycero-3-phosphoethanolamine (n-C14:0) + Water → sn-Glycero-3-phosphoethanolamine + proton + tetradecanoate (n-C14:0) | cytosol | 3.1.1.5 | EQW00_RS05520 or SEVCU065_RS04585 or WP_001832556.1 or SEVCU065_RS06165 | -
Lysophospholipase L2 (2-acylglycerophosphoethanolamine, n-C14:1) | 2-Acyl-sn-glycero-3-phosphoethanolamine (n-C14:1) + Water → sn-Glycero-3-phosphoethanolamine + proton + tetradecenoate (n-C14:1) | cytosol | 3.1.1.5 | WP_001832556.1 or SEVCU065_RS06165 or EQW00_RS05520 or SEVCU065_RS04585 | -
Lysophospholipase L2 (2-acylglycerophosphoethanolamine, n-C16:0) | 2-Acyl-sn-glycero-3-phosphoethanolamine (n-C16:0) + Water → sn-Glycero-3-phosphoethanolamine + proton + Hexadecanoate (n-C16:0) | cytosol | 3.1.1.5 | SEVCU065_RS06165 or WP_001832556.1 or SEVCU065_RS04585 or EQW00_RS05520 | -
Lysophospholipase L2 (2-acylglycerophosphoethanolamine, n-C16:1) | 2-Acyl-sn-glycero-3-phosphoethanolamine (n-C16:1) + Water → sn-Glycero-3-phosphoethanolamine + proton + Hexadecenoate (n-C16:1) | cytosol | 3.1.1.5 | EQW00_RS05520 or SEVCU065_RS04585 or WP_001832556.1 or SEVCU065_RS06165 | -
Lysophospholipase L2 (2-acylglycerophosphoethanolamine, n-C18:0) | 2-Acyl-sn-glycero-3-phosphoethanolamine (n-C18:0) + Water → sn-Glycero-3-phosphoethanolamine + proton + octadecanoate (n-C18:0) | cytosol | 3.1.1.5 | EQW00_RS05520 or SEVCU065_RS04585 or WP_001832556.1 or SEVCU065_RS06165 | -
Lysophospholipase L2 (2-acylglycerophosphoethanolamine, n-C18:1) | 2-Acyl-sn-glycero-3-phosphoethanolamine (n-C18:1) + Water → sn-Glycero-3-phosphoethanolamine + proton + octadecenoate (n-C18:1) | cytosol | 3.1.1.5 | SEVCU065_RS04585 or EQW00_RS05520 or SEVCU065_RS06165 or WP_001832556.1 | -
Lysophospholipase L2 (2-acylglycerophosphoglycerol, n-C12:0) | 2-Acyl-sn-glycero-3-phosphoglycerol (n-C12:0) + Water → laurate + Glycerophosphoglycerol + proton | cytosol | 3.1.1.5 | EQW00_RS05520 or SEVCU065_RS04585 or WP_001832556.1 or SEVCU065_RS06165 | -
Lysophospholipase L2 (2-acylglycerophosphoglycerol, n-C14:0) | 2-Acyl-sn-glycero-3-phosphoglycerol (n-C14:0) + Water → Glycerophosphoglycerol + proton + tetradecanoate (n-C14:0) | cytosol | 3.1.1.5 | SEVCU065_RS04585 or EQW00_RS05520 or SEVCU065_RS06165 or WP_001832556.1 | -
Lysophospholipase L2 (2-acylglycerophosphoglycerol, n-C14:1) | 2-Acyl-sn-glycero-3-phosphoglycerol (n-C14:1) + Water → Glycerophosphoglycerol + proton + tetradecenoate (n-C14:1) | cytosol | 3.1.1.5 | EQW00_RS05520 or SEVCU065_RS04585 or WP_001832556.1 or SEVCU065_RS06165 | -
Lysophospholipase L2 (2-acylglycerophosphoglycerol, n-C16:0) | 2-Acyl-sn-glycero-3-phosphoglycerol (n-C16:0) + Water → Glycerophosphoglycerol + proton + Hexadecanoate (n-C16:0) | cytosol | 3.1.1.5 | SEVCU065_RS06165 or WP_001832556.1 or SEVCU065_RS04585 or EQW00_RS05520 | -
Lysophospholipase L2 (2-acylglycerophosphoglycerol, n-C16:1) | 2-Acyl-sn-glycero-3-phosphoglycerol (n-C16:1) + Water → Glycerophosphoglycerol + proton + Hexadecenoate (n-C16:1) | cytosol | 3.1.1.5 | SEVCU065_RS06165 or WP_001832556.1 or SEVCU065_RS04585 or EQW00_RS05520 | -
Lysophospholipase L2 (2-acylglycerophosphoglycerol, n-C18:0) | 2-Acyl-sn-glycero-3-phosphoglycerol (n-C18:0) + Water → Glycerophosphoglycerol + proton + octadecanoate (n-C18:0) | cytosol | 3.1.1.5 | WP_001832556.1 or SEVCU065_RS06165 or EQW00_RS05520 or SEVCU065_RS04585 | -
Lysophospholipase L2 (2-acylglycerophosphoglycerol, n-C18:1) | 2-Acyl-sn-glycero-3-phosphoglycerol (n-C18:1) + Water → Glycerophosphoglycerol + proton + octadecenoate (n-C18:1) | cytosol | 3.1.1.5 | SEVCU065_RS04585 or EQW00_RS05520 or SEVCU065_RS06165 or WP_001832556.1 | -